Cysteine degradation II in Mus musculus
Subsystem of mitoMAP (james-os/Metabolic-pipeline), a genome-scale metabolic model of Mus musculus. It holds 7 reactions and 9 genes.

1. CYSTA L-Cysteine + 2-Oxoglutarate --> Mercaptopyruvate + Glutamate, EC 2.6.1.1, 2.6.1.3
   2-Oxoglutarate + L-Cysteine <=> L-Glutamate + Mercaptopyruvate  (cytosol)
   Genes: Got1 or ENSG00000120053

2. MCPST Hydrogen cyanide + Mercaptopyruvate --> Thiocyanate + Pyruvate, EC 2.8.1.2
   Cyanide ion + Mercaptopyruvate => H + Pyruvate + Thiocyanate  (cytosol)
   Genes: Got2 or ENSG00000128309

3. r0595B mitoMap Mercaptopyruvate + Sulfite --> Thiosulfate + Pyruvate
   H + Mercaptopyruvate + Sulfite => Pyruvate + Thiosulfate  (cytosol)
   Genes: Mpst or ENSG00000128309

4. MCLOR 3-Mercaptolactate + NAD+ --> Mercaptopyruvate + NADH + H+
   3-Mercaptolactate + NAD <=> H + Mercaptopyruvate + NADH  (cytosol)
   Genes: Ldhb or Ldha or ENSG00000111716 or ENSG00000134333

5. CYSTAm L-Cysteine + 2-Oxoglutarate --> Mercaptopyruvate + Glutamate, EC 2.6.1.1, 2.6.1.3
   2-Oxoglutarate + L-Cysteine <=> L-Glutamate + Mercaptopyruvate  (mitochondrion)
   Genes: Got2

6. MCPSTm mitoMap Hydrogen cyanide + Mercaptopyruvate --> Thiocyanate + Pyruvate
   Cyanide ion + Mercaptopyruvate => H + Pyruvate + Thiocyanate  (mitochondrion)
   Genes: Mpst or ENSG00000128309

7. r0595m mitoMap Mercaptopyruvate + Sulfite --> Thiosulfate + Pyruvate
   H + Mercaptopyruvate + Sulfite => Pyruvate + Thiosulfate  (mitochondrion)
   Genes: Mpst or ENSG00000128309